Draft_meliloti_refined_model (diCenzo-GC/Tn-Core): Purine metabolism
Organism: an organism or community that the file does not name
70 reactions and 102 genes.
The model file names no subsystems; reactions are grouped by the subsystem or pathway that their identifiers have in BiGG, VMH, KEGG or MetaCyc, so a group may be only a fragment of its pathway.

reaction | equation | compartment | EC | gene rule | PMID
rxn00242_c0: guanosine 3 5 bisdiphosphate 3 diphosphohydrolase | H2O + Guanosine 3',5'-bis(diphosphate) -> PPi + GDP | cytosol | 3.1.7.2 | smc02659 | -
rxn00097_c0: ATP:AMP phosphotransferase | H+ + ATP + AMP <-> 2 ADP | cytosol | 2.7.4.3 | smc01288 | -
rxn02761_c0: (S)(+)-Allantoin racemase | Allantoin <-> (R)-Allantoin | cytosol | 5.1.99.3 | sma1652 | -
rxn00131_c0: AMP phosphoribohydrolase | H2O + AMP <-> ribose-5-phosphate + Adenine | cytosol | 3.2.2.4 | smc02386 | -
rxn00926_c0: Adenine aminohydrolase | H+ + H2O + Adenine -> HYXN + NH3 | cytosol | 3.5.4.2 | sma1718 or sma1715 or smc01533 or smb21278 | -
rxn00836_c0: IMP diphosphate phospho D ribosyltransferase | PRPP + HYXN -> PPi + H+ + IMP | cytosol | 2.4.2.8 | smc00719 | -
rxn00838_c0: IMP:L-aspartate ligase (GDP-forming) | IMP + L-Aspartate + GTP -> 2 H+ + Phosphate + GDP + Adenylosuccinate | cytosol | 6.3.4.4 | smc00643 | -
rxn00800_c0: N6 1 2 dicarboxyethylAMP AMP lyase fumarate forming | Adenylosuccinate <-> Fumarate + AMP | cytosol | 4.3.2.2 | smc00508 or smc00508 | -
rxn03136_c0: 1 5 Phosphoribosyl 5 amino 4 N succinocarboxamide imidazole AMP lyase | SAICAR <-> H+ + Fumarate + AICAR | cytosol | 4.3.2.2 | smc00508 or smc00508 | -
rxn03137_c0: 10 Formyltetrahydrofolate 5 phosphoribosyl 5 amino 4 imidazolecarboxamide formyltransferase | 10-Formyltetrahydrofolate + AICAR <-> Tetrahydrofolate + FAICAR | cytosol | 2.1.2.3 | smc04088 and smc04088 | -
rxn03004_c0: 10 Formyltetrahydrofolate 5 phosphoribosylglycinamide formyltransferase | 10-Formyltetrahydrofolate + GAR <-> H+ + Tetrahydrofolate + N-Formyl-GAR | cytosol | 2.1.2.2 | smc00614 or smc00614 | -
rxn03084_c0: 5 Phosphoribosylformylglycinamide L glutamine amido ligase ADP forming | ATP + H2O + L-Glutamine + N-Formyl-GAR -> H+ + ADP + Phosphate + L-Glutamate + 5'-Phosphoribosylformylglycinamidine | cytosol | 6.3.5.3 | smc00493 and smc00488 and smc00494 | -
rxn02937_c0: 2 Formamido N1 5 phosphoribosylacetamidine cyclo ligase ADP forming | ATP + 5'-Phosphoribosylformylglycinamidine <-> H+ + ADP + Phosphate + AIR | cytosol | 6.3.3.1 | smc00615 or smc00615 | -
rxn00832_c0: IMP 1,2-hydrolase (decyclizing) | IMP + H2O <-> FAICAR | cytosol | 2.1.2.3, 3.5.4.10 | smc04088 and smc04088 | -
rxn00831_c0: Inosine 5'-monophosphate phosphohydrolase | IMP + H2O -> Phosphate + Inosine | cytosol | 3.1.3.5, 3.1.3.99 | smc04018 | -
rxn01358_c0: inosine phosphate alpha D ribosyltransferase | Phosphate + Inosine <-> HYXN + Ribose 1-phosphate | cytosol | 2.4.2.1, 2.4.2.15 | smc00850 or smc04123 | -
rxn01297_c0: hypoxanthine NAD plus oxidoreductase | HYXN + H2O + NAD <-> H+ + NADH + XAN | cytosol | 1.17.1.4 | (sma2351 or smb21338 or smb20396 or smb21557) or (smb20846 or sma2037 or smb20132 or smb21287) or (smb21011 or sma2041 or smb21286 or smb20130) or (smb21286 or sma5011 or smb21011 or smb20131) | -
rxn01522_c0: xanthine:NAD+ oxidoreductase | H2O + NAD + XAN -> H+ + NADH + Urate | cytosol | 1.1.1.204, 1.17.1.4 | (sma2351 or smb21338 or smb20396 or smb21557) or ((smb21011 or smb21286 or sma2041 or smb20130) and (smb20132 or smb21287 or smb20846 or sma2037) and (sma5011 or smb20131 or smb21011 or smb21286)) | -
rxn01545_c0: Xanthosine ribohydrolase | H2O + Xanthosine <-> XAN + D-Ribose | cytosol | 3.2.2.1, 3.2.2.8 | smb21277 or smc01105 or smc03175 | -
rxn00927_c0: Adenosine ribohydrolase | H2O + Adenosine <-> Adenine + D-Ribose | cytosol | 3.2.2.1, 3.2.2.7, 3.2.2.8 | smc02755 | -
rxn01299_c0: Inosine ribohydrolase | H2O + Inosine <-> HYXN + D-Ribose | cytosol | 3.2.2.1, 3.2.2.2, 3.2.2.8 | smc01105 or smb21277 or smc03175 | -
rxn01226_c0: Guanosine ribohydrolase | H2O + Guanosine <-> D-Ribose + Guanine | cytosol | 3.2.2.1, 3.2.2.8 | smc03175 or smc01105 or smb21277 | -
rxn01548_c0: guanosine phosphate alpha D ribosyltransferase | Phosphate + Guanosine <-> Ribose 1-phosphate + Guanine | cytosol | 2.4.2.1, 2.4.2.15 | smc04123 | -
rxn00915_c0: GMP diphosphate 5 phospho alpha D ribosyltransferase | PRPP + Guanine -> PPi + H+ + GMP | cytosol | 2.4.2.22, 2.4.2.7, 2.4.2.8 | smc00719 | -
rxn00913_c0: Guanosine 5'-monophosphate phosphohydrolase | H2O + GMP -> Phosphate + Guanosine | cytosol | 3.1.3.5 | smc04018 | -
rxn00920_c0: Guanosine 3',5'-cyclic phosphate 5'-nucleotidohydrolase | H2O + cGMP <-> H+ + GMP | cytosol | 3.1.4.17, 3.1.4.35 | smc02179 | -
rxn00239_c0: ATP GMP phosphotransferase | H+ + ATP + GMP <-> ADP + GDP | cytosol | 2.7.4.8 | (smc00577) or (smc00577) | -
rxn01446_c0: Deoxyguanosine:orthophosphate ribosyltransferase | Phosphate + Deoxyguanosine <-> deoxyribose-1-phosphate + Guanine | cytosol | 2.4.2.1, 2.4.2.4 | smc04123 | -
rxn01225_c0: Guanine aminohydrolase | H+ + H2O + Guanine -> NH3 + XAN | cytosol | 3.5.4.3 | (smb20849 or smb21293) or smc04120 | -
rxn01544_c0: XMP:pyrophosphate phosphoribosyltransferase | PRPP + XAN -> PPi + H+ + XMP | cytosol | 2.4.2.22, 2.4.2.8 | smc00719 or smc00945 | -
rxn01961_c0: Xanthosine 5'-phosphate phosphohydrolase | H2O + XMP -> Phosphate + Xanthosine | cytosol | 3.1.3.5 | smc04018 | -
rxn01649_c0: Xanthosine:orthophosphate ribosyltransferase | Phosphate + Xanthosine <-> Ribose 1-phosphate + XAN | cytosol | 2.4.2.-, 2.4.2.1 | smc00850 or smc04123 | -
rxn01138_c0: Adenosine phosphate alpha D ribosyltransferase | Phosphate + Adenosine <-> Ribose 1-phosphate + Adenine | cytosol | 2.4.2.1 | smc04123 or smc00850 | -
rxn00139_c0: AMP diphosphate phospho D ribosyltransferase | PRPP + Adenine -> PPi + H+ + AMP | cytosol | 2.4.2.7, 2.4.2.8 | smc02698 | -
rxn01859_c0: Deoxyadenosine:orthophosphate ribosyltransferase | Phosphate + Deoxyadenosine <-> Adenine + deoxyribose-1-phosphate | cytosol | 2.4.2.1 | smc04123 | -
rxn01985_c0: Deoxyinosine:orthophosphate ribosyltransferase | Phosphate + Deoxyinosine <-> HYXN + deoxyribose-1-phosphate | cytosol | 2.4.2.1, 2.4.2.4 | smc00850 or smc04123 | -
rxn00834_c0: IMP:NAD+ oxidoreductase | IMP + H2O + NAD <-> H+ + NADH + XMP | cytosol | 1.1.1.205 | smc00815 | -
rxn02938_c0: 1-(5-Phospho-D-ribosyl)-5-amino-4-imidazolecarboxylate carboxy-lyase | H+ + 5'-Phosphoribosyl-4-carboxy-5-aminoimidazole -> CO2 + AIR | cytosol | 4.1.1.21 | (smc04001 and smc04002) or smc04002 or smc04001 | -
rxn01445_c0: 2'-Deoxyguanosine 5'-monophosphate phosphohydrolase | H2O + dGMP -> Phosphate + Deoxyguanosine | cytosol | 3.1.3.5 | smc04018 | -
rxn01746_c0: Allantoate amidinohydrolase | H2O + Allantoate <-> Ureidoglycolate + Urea | cytosol | 3.5.3.4 | smb21283 | -
rxn00101_c0: Urea amidohydrolase | 2 H+ + H2O + Urea -> CO2 + 2 NH3 | cytosol | 3.5.1.5 | (smc01941 and smc01837 and smc01939) or (smc01831 and smc01830 and smc01942 and smc01832) | -
rxn00327_c0: S ureidoglycolate amidohydrolase decarboxylating | 2 H+ + H2O + Ureidoglycolate -> CO2 + 2 NH3 + Glyoxalate | cytosol | 3.5.1.116, 3.5.3.19 | smb20677 or smb20873 | -
rxn02103_c0: (S)-Ureidoglycolate:NADP+ oxidoreductase | NADP + Ureidoglycolate <-> H+ + NADPH + Oxalurate | cytosol | 1.1.1.154 | sma1459 or sma1459 | -
rxn02102_c0: (S)-Ureidoglycolate:NAD+ oxidoreductase | NAD + Ureidoglycolate <-> H+ + NADH + Oxalurate | cytosol | 1.1.1.154, 1.1.1.350 | sma1459 or sma1459 | -
rxn00790_c0: 5 phosphoribosylamine diphosphate phospho alpha D ribosyltransferase glutamate amidating | PRPP + H2O + L-Glutamine -> PPi + H+ + L-Glutamate + 5-Phosphoribosylamine | cytosol | 2.4.2.14 | smc00554 or smc00235 | -
rxn02895_c0: 5-Phospho-D-ribosylamine:glycine ligase (ADP-forming) | ATP + Glycine + 5-Phosphoribosylamine -> H+ + ADP + Phosphate + GAR | cytosol | 6.3.4.13 | smc00993 | -
rxn00237_c0: ATP GDP phosphotransferase | ATP + GDP <-> ADP + GTP | cytosol | 2.7.4.6 | smc00595 | -
rxn00132_c0: Adenosine 5'-monophosphate phosphohydrolase | H2O + AMP -> Phosphate + Adenosine | cytosol | 3.1.3.5 | smc04018 | -
rxn00134_c0: ATP:adenosine 5'-phosphotransferase | ATP + Adenosine <-> H+ + ADP + AMP | cytosol | 2.7.1.20, 2.7.1.74 | smc02790 | -
rxn01137_c0: Adenosine aminohydrolase | H+ + H2O + Adenosine -> NH3 + Inosine | cytosol | 3.5.4.4 | smc04120 | -
rxn01509_c0: ATP:(d)GMP phosphotransferase | H+ + ATP + dGMP <-> ADP + dGDP | cytosol | 2.7.4.12, 2.7.4.8 | (smc00577) or (smc00577) | -
rxn01353_c0: ATP dGDP phosphotransferase | ATP + dGDP <-> ADP + dGTP | cytosol | 2.7.4.6 | smc00595 | -
rxn03147_c0: 1 5 Phosphoribosyl 5 amino 4 carboxyimidazole L aspartate ligase ADP forming | ATP + L-Aspartate + 5'-Phosphoribosyl-4-carboxy-5-aminoimidazole -> H+ + ADP + Phosphate + SAICAR | cytosol | 6.3.2.6 | smc00495 or smc00615 | -
rxn00515_c0: ATP IDP phosphotransferase | ATP + IDP <-> ADP + ITP | cytosol | 2.7.4.6 | smc00595 | -
rxn00379_c0: ATP:sulfate adenylyltransferase | ATP + Sulfate <-> PPi + APS | cytosol | 2.7.7.4 | (smc00091) or (smc00090) | -
rxn00361_c0: ATP:adenylylsulfate 3'-phosphotransferase | ATP + APS <-> H+ + ADP + 3-phosphoadenylylsulfate | cytosol | 2.7.1.25 | sma0857 or smb21224 | -
rxn00303_c0: ATP GTP 3 diphosphotransferase | ATP + GTP <-> 2 H+ + AMP + Guanosine 5'-triphosphate,3'-diphosphate | cytosol | 2.7.6.5 | smc02659 | -
rxn00065_c0: ATP diphosphate lyase cyclizing 3 5 cyclic AMP forming | ATP -> PPi + H+ + cAMP | cytosol | 4.6.1.1 | (sma1046 or smb21258 or smc00621 or smb21086 or smb20776 or sma1789 or smb20257 or smb20300 or sma2357 or sma1045 or smb20707 or sma0579 or sma1103 or sma1591 or smc03985 or smc02285 or sma1583 or sma0664 or smb21257 or smb20539 or smc04307 or smc00339 or smc01491 or sma0464 or smc02176 or smc04292 or smc04172 or sma0570 or sma0601) or (smb21086 or smb20776 or sma1046 or smb21258 or smc00621 or sma2357 or sma1045 or smb20707 or sma0579 or sma1789 or smb20300 or smb20257 or smc02285 or sma1583 or sma0664 or sma1103 or sma1591 or smc03985 or smc04172 or sma0570 or sma0601 or smb20539 or smb21257 or smc04307 or smc01491 or smc00339 or sma0464 or smc04292 or smc02176) | -
rxn00140_c0: Adenosine 3',5'-phosphate 5'-nucleotidohydrolase | H2O + cAMP <-> H+ + AMP | cytosol | 3.1.4.17, 3.1.4.53 | smc02179 | -
rxn01127_c0: ATP dAMP phosphotransferase | H+ + ATP + dAMP <-> ADP + dADP | cytosol | 2.7.4.11, 2.7.4.3 | smc01288 | -
rxn00839_c0: ATP dADP phosphotransferase | ATP + dADP <-> ADP + dATP | cytosol | 2.7.4.6 | smc00595 | -
rxn02521_c0: 2',3'-Cyclic AMP 3'-nucleotidohydrolase | H2O + 2',3'-Cyclic AMP -> H+ + 3'-AMP | cytosol | 3.1.4.16 | smc04449 | -
rxn03483_c0: 2',3'-Cyclic GMP 3'-nucleotidohydrolase | H2O + 2',3'-Cyclic GMP -> H+ + Gp | cytosol | 3.1.4.16 | smc04449 | -
rxn01507_c0: 2'-Deoxyadenosine 5'-monophosphate phosphohydrolase | H2O + dAMP -> Phosphate + Deoxyadenosine | cytosol | 3.1.3.5 | smc04018 | -
rxn01858_c0: Deoxyadenosine aminohydrolase | H+ + H2O + Deoxyadenosine -> NH3 + Deoxyinosine | cytosol | 3.5.4.4 | smc04120 | -
rxn00114_c0: ATP:carbamate phosphotransferase | ATP + CO2 + NH3 <-> 2 H+ + ADP + Carbamoylphosphate | cytosol | 2.7.2.2 | sma0697 | -
rxn04453_c0: 5-Hydroxyisourate amidohydrolase | H2O + 5-Hydroxyisourate -> H+ + 5-Hydroxy-2-oxo-4-ureido-2,5-dihydro-1H-imidazole-5-carboxylate | cytosol | 3.5.2.17 | smc02166 or smc01361 | -
rxn04457_c0: rxn04457 | 5-Hydroxy-2-oxo-4-ureido-2,5-dihydro-1H-imidazole-5-carboxylate -> CO2 + (R)-Allantoin | cytosol | - | unknown gene | -
rxn05234_c0: 2 Deoxyguanosine 5 triphosphate oxydized thioredoxin 2 oxidoreductase | GTP + trdrd -> H2O + trdox + dGTP | cytosol | 1.17.4.2 | unknown gene | -
rxn05232_c0: 2 Deoxyadenosine 5 triphosphate oxydized thioredoxin 2 oxidoreductase | ATP + trdrd -> H2O + trdox + dATP | cytosol | 1.17.4.2 | unknown gene | -